Cardiolipin Biosynthesis CL(18:1(9Z)/20:2(11Z,14Z)/22:5(4Z,7Z,10Z,13Z,16Z)/14:0) (SMP0215295, PW216988)

Organism: Homo sapiens
Category: Metabolite Pathway / Metabolic

Summary
Cardiolipin (CL) is an important component of the inner mitochondrial membrane where it constitutes about 20% of the total lipid composition. It is essential for the optimal function of numerous enzymes that are involved in mitochondrial energy metabolism (Wikipedia). Cardiolipin biosynthesis occurs mainly in the mitochondria, but there also exists an alternative synthesis route for CDP-diacylglycerol that takes place in the endoplasmic reticulum. This second route may supplement this pathway. All membrane-localized enzymes are coloured dark green in the image. First, dihydroxyacetone phosphate (or glycerone phosphate) from glycolysis is used by the cytosolic enzyme glycerol-3-phosphate dehydrogenase [NAD(+)] to synthesize sn-glycerol 3-phosphate. Second, the mitochondrial outer membrane enzyme glycerol-3-phosphate acyltransferase esterifies an acyl-group to the sn-1 position of sn-glycerol 3-phosphate to form 1-acyl-sn-glycerol 3-phosphate (lysophosphatidic acid or LPA). Third, the enzyme 1-acyl-sn-glycerol-3-phosphate acyltransferase converts LPA into phosphatidic acid (PA or 1,2-diacyl-sn-glycerol 3-phosphate) by esterifying an acyl-group to the sn-2 position of the glycerol backbone. PA is then transferred to the inner mitochondrial membrane to continue cardiolipin synthesis. Fourth, magnesium-dependent phosphatidate cytidylyltransferase catalyzes the conversion of PA into CDP-diacylglycerol. Fifth, CDP-diacylglycerol--glycerol-3-phosphate 3-phosphatidyltransferase synthesizes phosphatidylglycerophosphate (PGP). Sixth, phosphatidylglycerophosphatase and protein-tyrosine phosphatase dephosphorylates PGP to form phosphatidylglycerol (PG). Last, cardiolipin synthase catalyzes the synthesis of cardiolipin by transferring a phosphatidyl group from a second CDP-diacylglycerol to PG. It requires a divalent metal cation cofactor.

Reactions among these elements
1. Dihydroxyacetone phosphate + NADH => Glycerol 3-phosphate + NAD; catalysed by Glycerol-3-phosphate dehydrogenase [NAD(+)], cytoplasmic (GPD1)
2. Oleoyl-CoA + Glycerol 3-phosphate => Coenzyme A + LysoPA(18:1(9Z)/0:0); catalysed by Glycerol-3-phosphate acyltransferase (GPAM), glycerol-3-phosphate acyltransferase
3. LysoPA(18:1(9Z)/0:0) + Eicosadienoyl-CoA => Coenzyme A + PA(18:1(9Z)/20:2(11Z,14Z)); catalysed by 1-Acyl-sn-glycerol-3-phosphate acyltransferase epsilon

Proteins
Glycerol-3-phosphate dehydrogenase [NAD(+)], cytoplasmic (GPD1, P21695); 1-Acyl-sn-glycerol-3-phosphate acyltransferase epsilon (AGPAT5, Q9NUQ2); Phosphatidate cytidylyltransferase 2 (CDS2, O95674); CDP-diacylglycerol--glycerol-3-phosphate 3-phosphatidyltransferase, mitochondrial (PGS1, Q32NB8); Phosphatidylglycerophosphatase and protein-tyrosine phosphatase 1 (PTPMT1, Q8WUK0); Cardiolipin synthase (CRLS1, Q9UJA2); Glycerol-3-phosphate acyltransferase

Genes in the diagram
GPAM

Metabolites
Coenzyme A; Cytidine monophosphate; Cytidine triphosphate; Dihydroxyacetone phosphate; Eicosadienoyl-CoA; Glycerol 3-phosphate; Hydrogen Ion; LysoPA(18:1(9Z)/0:0); NAD; NADH; Oleoyl-CoA; PA(18:1(9Z)/20:2(11Z,14Z)); PG(16:0/16:0); Phosphate; Pyrophosphate; Water

References
PMID 16678169, PMID 21173190, PMID 22409430, PMID 18238778, PMID 24549054, PMID 7772607, PMID 14702039, PMID 17974005